One subsystem of AGORA2 Salmonella enterica subsp enterica serovar Enteritidis str CDC 2010K 1445, a genome-scale metabolic model of Salmonella enterica subsp enterica serovar Enteritidis str CDC 2010K 1445, version 2.01: 13 reactions and 12 genes.

1. 5aizc decarboxylase, EC 4.1.1.21
   5-amino-1-(5-phospho-D-ribosyl)imidazole-4-carboxylate + proton -> 5-amino-1-(5-phospho-D-ribosyl)imidazole + Carbon dioxide  (cytosol)
   Genes: (SEEE1445_RS44400 and SEEE1445_RS44395) or SEEE1445_RS44400 or SEEE1445_RS44395
   MetaNetX MNXR81638

2. Adenosine Deaminase, EC 3.5.4.4
   Adenosine + Water + proton -> Inosine + Ammonium  (cytosol)
   Genes: SEEE1445_RS34915
   Rhea 24411; KEGG R01560; MetaNetX MNXR95432

3. Purine-Nucleoside Phosphorylase (Inosine), EC 2.4.2.1, 2.4.2.15
   Inosine + hydrogenphosphate <-> Hypoxanthine + alpha-D-Ribose 1-phosphate  (cytosol)
   Genes: SEEE1445_RS27160 or SEEE1445_RS38575
   Rhea 27649; KEGG R01863; MetaNetX MNXR103347

4. Purine-Nucleoside Phosphorylase (Deoxyinosine), EC 2.4.2.1, 2.4.2.4
   Deoxyinosine + hydrogenphosphate <-> 2-Deoxy-D-ribose 1-phosphate + Hypoxanthine  (cytosol)
   Genes: SEEE1445_RS27160 or SEEE1445_RS38575
   Rhea 27753; KEGG R02748; MetaNetX MNXR103348

5. Purine-Nucleoside Phosphorylase (Deoxyadenosine), EC 2.4.2.1
   2-deoxyadenosine + hydrogenphosphate <-> 2-Deoxy-D-ribose 1-phosphate + Adenine  (cytosol)
   Genes: SEEE1445_RS27160 or SEEE1445_RS38575
   Rhea 27745; KEGG R02557; MetaNetX MNXR103344

6. Purine-Nucleoside Phosphorylase (Deoxyguanosine), EC 2.4.2.1, 2.4.2.4
   Deoxyguanosine + hydrogenphosphate <-> 2-Deoxy-D-ribose 1-phosphate + Guanine  (cytosol)
   Genes: SEEE1445_RS27160 or SEEE1445_RS38575
   Rhea 27741; KEGG R01969; MetaNetX MNXR103346

7. Purine-Nucleoside Phosphorylase (Guanosine), EC 2.4.2.1, 2.4.2.15
   Guanosine + hydrogenphosphate <-> Guanine + alpha-D-Ribose 1-phosphate  (cytosol)
   Genes: SEEE1445_RS27160 or SEEE1445_RS38575
   Rhea 13236; KEGG R02147; MetaNetX MNXR103345

8. adenosine hydrolase, EC 3.2.2.8
   Adenosine + Water -> Adenine + D-ribose  (cytosol)
   Genes: SEEE1445_RS27545
   MetaNetX MNXR68287

9. allantoinase, EC 3.5.2.5
   Allantoin + Water -> allantoate + proton  (cytosol)
   Genes: SEEE1445_RS44450
   MetaNetX MNXR81659

10. 5-Nucleotidase (IMP), EC 3.1.3.5, 3.1.3.99
   Water + IMP -> Inosine + hydrogenphosphate  (cytosol)
   Genes: SEEE1445_RS27450 or SEEE1445_RS40095
   Rhea 27721; KEGG R01126; MetaNetX MNXR102030

11. ureidoglycolate dehydrogenase, EC 1.1.1.154
   Nicotinamide adenine dinucleotide + (-)-Ureidoglycolate -> proton + Nicotinamide adenine dinucleotide - reduced + Oxalureate  (cytosol)
   Genes: SEEE1445_RS44425
   MetaNetX MNXR5296

12. (S)-urdglyc[c]:nad[c]P+ oxidoreductase, EC 1.1.1.154
   Nicotinamide adenine dinucleotide phosphate + (-)-Ureidoglycolate <-> proton + Nicotinamide adenine dinucleotide phosphate - reduced + Oxalureate  (cytosol)
   Genes: SEEE1445_RS44425
   MetaNetX MNXR6856

13. xanthine phosphoribosyltransferase, EC 2.4.2.22, 2.4.2.8
   5-Phospho-alpha-D-ribose 1-diphosphate + Xanthine -> Diphosphate + Xanthosine 5-phosphate  (cytosol)
   Genes: SEEE1445_RS39190 or SEEE1445_RS45455
   KEGG R02142; MetaNetX MNXR105243

Genes: SEEE1445_RS44400, SEEE1445_RS44395, SEEE1445_RS34915, SEEE1445_RS27545, SEEE1445_RS44450, SEEE1445_RS27450, SEEE1445_RS40095, SEEE1445_RS27160, SEEE1445_RS38575, SEEE1445_RS44425, SEEE1445_RS39190, SEEE1445_RS45455

Subsystem: Purine catabolism